A KEGG organism pathway
Organism: Aeromonas veronii TH0426 (Prokaryotes > Bacteria > other Gammaproteobacteria > Aeromonas)
Genes are placed on KEGG's reference pathway by orthology. The organism may not use every step.

Reaction sequence 1:
(1) Phosphoenolpyruvate + CO2 => Oxaloacetate. Orthophosphate + Oxaloacetate <=> H2O + Phosphoenolpyruvate + CO2 (R00345, EC 4.1.1.31). Catalysed by phosphoenolpyruvate carboxylase: AMS64_03515.
(2) Oxaloacetate => (S)-Malate. (S)-Malate + NAD+ <=> Oxaloacetate + NADH + H+ (R00342, EC 1.1.1.37). Catalysed by malate dehydrogenase: AMS64_20310.

Reaction sequence 2 (genes listed for only part of it):
(1) CO2 + D-Ribulose 1,5-bisphosphate => 3-Phospho-D-glycerate. Reaction R00024. No gene is listed for this step.
(2) 3-Phospho-D-glycerate => 3-Phospho-D-glyceroyl phosphate. ATP + 3-Phospho-D-glycerate <=> ADP + 3-Phospho-D-glyceroyl phosphate (R01512, EC 2.7.2.3). Catalysed by phosphoglycerate kinase: AMS64_05380.
(3) 3-Phospho-D-glyceroyl phosphate => D-Glyceraldehyde 3-phosphate. D-Glyceraldehyde 3-phosphate + Orthophosphate + NAD+ <=> 3-Phospho-D-glyceroyl phosphate + NADH + H+ (R01061, EC 1.2.1.12). Catalysed by glyceraldehyde 3-phosphate dehydrogenase (phosphorylating): AMS64_04650, AMS64_06120.
(4) D-Glyceraldehyde 3-phosphate <=> Glycerone phosphate (R01015, EC 5.3.1.1). Catalysed by triosephosphate isomerase (TIM): AMS64_18800, AMS64_08870.
(5) D-Glyceraldehyde 3-phosphate + Glycerone phosphate => D-Fructose 1,6-bisphosphate. D-Fructose 1,6-bisphosphate <=> Glycerone phosphate + D-Glyceraldehyde 3-phosphate (R01068, EC 4.1.2.13). Catalysed by fructose-bisphosphate aldolase, class II: AMS64_05385.
(6) D-Fructose 1,6-bisphosphate => D-Fructose 6-phosphate. D-Fructose 1,6-bisphosphate + H2O <=> D-Fructose 6-phosphate + Orthophosphate (R00762, EC 3.1.3.11). Catalysed by fructose-1,6-bisphosphatase II: AMS64_02665; fructose-1,6-bisphosphatase I: AMS64_10895.
(7) D-Fructose 6-phosphate + D-Glyceraldehyde 3-phosphate <=> D-Erythrose 4-phosphate + D-Xylulose 5-phosphate (R01067, EC 2.2.1.1). Catalysed by transketolase: AMS64_17875.
(8) D-Erythrose 4-phosphate + Glycerone phosphate => Sedoheptulose 1,7-bisphosphate. Sedoheptulose 1,7-bisphosphate <=> Glycerone phosphate + D-Erythrose 4-phosphate (R01829, EC 4.1.2.13). Catalysed by fructose-bisphosphate aldolase, class II: AMS64_05385.
(9) From the product of step 7: D-Erythrose 4-phosphate + D-Fructose 6-phosphate => Sedoheptulose 7-phosphate + D-Glyceraldehyde 3-phosphate. Sedoheptulose 7-phosphate + D-Glyceraldehyde 3-phosphate <=> D-Erythrose 4-phosphate + D-Fructose 6-phosphate (R08575, EC 2.2.1.2). Catalysed by transaldolase: AMS64_17950.
(10) From the product of step 8: Sedoheptulose 1,7-bisphosphate => Sedoheptulose 7-phosphate. Reaction R01845. No gene is listed for this step.
(11) Sedoheptulose 7-phosphate + D-Glyceraldehyde 3-phosphate <=> D-Ribose 5-phosphate + D-Xylulose 5-phosphate (R01641, EC 2.2.1.1). Catalysed by transketolase: AMS64_17875.
(12) D-Ribose 5-phosphate <=> D-Ribulose 5-phosphate (R01056, EC 5.3.1.6). Catalysed by ribose 5-phosphate isomerase A: AMS64_12685.
(13) From the product of step 11: D-Xylulose 5-phosphate => D-Ribulose 5-phosphate. D-Ribulose 5-phosphate <=> D-Xylulose 5-phosphate (R01529, EC 5.1.3.1). Catalysed by ribulose-phosphate 3-epimerase: AMS64_06615.
(14) D-Ribulose 5-phosphate => D-Ribulose 1,5-bisphosphate. ATP + D-Ribulose 5-phosphate <=> ADP + D-Ribulose 1,5-bisphosphate (R01523, EC 2.7.1.19). Catalysed by phosphoribulokinase: AMS64_05695.

Further reactions:
- Oxaloacetate => Phosphoenolpyruvate. ATP + Oxaloacetate <=> ADP + Phosphoenolpyruvate + CO2 (R00341, EC 4.1.1.49). Catalysed by phosphoenolpyruvate carboxykinase (ATP): AMS64_21050.
- (S)-Malate <=> Pyruvate + CO2. (S)-Malate + NADP+ <=> Pyruvate + CO2 + NADPH + H+ (R00216, EC 1.1.1.40). Catalysed by malate dehydrogenase (oxaloacetate-decarboxylating)(NADP+): AMS64_01805.

The pathway described above: Carbon fixation in photosynthetic organisms - Aeromonas veronii TH0426
KEGG pathway avo00710
Class: Metabolism > Energy metabolism

Modules complete in this genome:
- CAM (Crassulacean acid metabolism), dark (M00168)
